One subsystem of AGORA2 uncultured Clostridium sp ERR1022438, a genome-scale metabolic model of uncultured Clostridium sp ERR1022438, version 2.01: 11 reactions and 9 genes.

1. dCMP deaminase irreversible
   dCMP + H2O + H+ -> dUMP + Ammonium  (cytosol)
   Genes: uncultured_Clostridium_sp_ERR1022438.RAST.CDS.5017 or uncultured_Clostridium_sp_ERR1022438.RAST.CDS.2626

2. 5-Nucleotidase (dUMP), EC 3.1.3.5, 3.1.3.89
   dUMP + H2O -> Deoxyuridine + phosphate  (cytosol)
   Genes: uncultured_Clostridium_sp_ERR1022438.RAST.CDS.1666 or uncultured_Clostridium_sp_ERR1022438.RAST.CDS.2267

3. DUTP Diphosphatase, EC 3.6.1.-, 3.6.1.23, 3.6.1.9
   dUTP + H2O -> dUMP + H+ + Diphosphate  (cytosol)
   Genes: uncultured_Clostridium_sp_ERR1022438.RAST.CDS.956 or uncultured_Clostridium_sp_ERR1022438.RAST.CDS.1671

4. 5-Nucleotidase (dCMP), EC 3.1.3.5, 3.1.3.89
   dCMP + H2O -> Deoxycytidine + phosphate  (cytosol)
   Genes: uncultured_Clostridium_sp_ERR1022438.RAST.CDS.2267 or uncultured_Clostridium_sp_ERR1022438.RAST.CDS.1666

5. Deoxycytidine Deaminase, EC 3.5.4.5
   Deoxycytidine + H2O + H+ -> Deoxyuridine + Ammonium  (cytosol)
   Genes: uncultured_Clostridium_sp_ERR1022438.RAST.CDS.4775

6. 5-Nucleotidase (CMP), EC 3.1.3.5, 3.1.3.91
   CMP + H2O -> Cytidine + phosphate  (cytosol)
   Genes: uncultured_Clostridium_sp_ERR1022438.RAST.CDS.2267 or uncultured_Clostridium_sp_ERR1022438.RAST.CDS.1666

7. Cytidine Deaminase, EC 3.5.4.5
   Cytidine + H2O + H+ -> Ammonium + Uridine  (cytosol)
   Genes: uncultured_Clostridium_sp_ERR1022438.RAST.CDS.4775

8. Pyrimidine-Nucleoside Phosphorylase (Uracil), EC 2.4.2.2, 2.4.2.3
   phosphate + Uridine <-> alpha-D-Ribose 1-phosphate + uracil  (cytosol)
   Genes: uncultured_Clostridium_sp_ERR1022438.RAST.CDS.4905

9. 5-Nucleotidase (dTMP), EC 3.1.3.35, 3.1.3.5, 3.1.3.89
   dTMP + H2O -> phosphate + Thymidine  (cytosol)
   Genes: uncultured_Clostridium_sp_ERR1022438.RAST.CDS.1666 or uncultured_Clostridium_sp_ERR1022438.RAST.CDS.2267

10. P1,P4-Bis(5-nucleosyl)-tetraphosphate nucleotidohydrolase, EC 3.6.1.17
   H2O + P1,P4-Bis(5-uridyl) tetraphosphate; UppppU <-> 2 H+ + UMP + UTP  (cytosol)
   Genes: uncultured_Clostridium_sp_ERR1022438.RAST.CDS.4265

11. 5-Nucleotidase (UMP), EC 3.1.3.5
   H2O + UMP -> phosphate + Uridine  (cytosol)
   Genes: uncultured_Clostridium_sp_ERR1022438.RAST.CDS.1666 or uncultured_Clostridium_sp_ERR1022438.RAST.CDS.2267

Subsystem: Pyrimidine catabolism